Chorismate Biosynthesis (PW684894)

Organism: Bacteroides sp. 4_3_47FAA
Category: Metabolic
Propagated by homology from PW000816

Summary:
Chorismate is an intermediate in tyrosine, phenylalanine and tryptophan synthesis and a precursor for folic acid, ubiquinone, enterochelin and menaquinone. Three enzymes catalyze the first step in chorismate biosynthesis. Synthesis may be reduced by feedback inhibition of tyrosine, phenylalanine and tryptophan to the enzymes. The biosynthesis of chorismate starts with D-Erythrose-4-phosphate getting transformed into 3-deoxy-D-arabino-heptulosonate-7-phosphate through a phospho-2-dehydro-3-deoxyheptonate aldolase. This is followed by a 3-dehydroquinate synthase converting the 3-deoxy-D-arabino-heptulosonate-7-phosphate into a 3-dehydroquinate which in turn is conveted to 3-dehydroshikimate through a 3-dehydroquinate dehydratase. At this point 3-dehydroshikimate can be turned into Shikimic acid through 2 different reactions involving Quinate/shikimate dehydrogenase and shikimate dehydrogenase 2. Shikimic acid is phosphorylated by Shikimate kinase 2 into shikimate 3-phosphate. Shikimate 3- phophate and a phosphoenolpyruvic acid are then joined through a 3-phosphoshikimate 1-carboxyvinyltransferase to produce a 5-enoylpyruvyl-shikimate 3-phosphate while releasing a phosphate. This in turn produces our final product Chorismate through a chorismate synthase.